Murein Biosynthesis in Desulfitobacterium hafniense DCB 2
Subsystem of EMBL GEMs Desulfitobacterium hafniense DCB 2, a genome-scale metabolic model of Desulfitobacterium hafniense DCB 2. It holds 11 reactions and 5 genes.
The model file names no subsystems; reactions are grouped by the subsystem or pathway that their identifiers have in BiGG, VMH, KEGG or MetaCyc, so a group may be only a fragment of its pathway.

1. Murein D,D-carboxypeptidase (murein5p3p) (periplasm), EC 3.4.16.4
   H2O + Two linked disacharide pentapeptide and tripeptide murein units (uncrosslinked, middle of chain) => D-Alanine + Two linked disacharide tetrapeptide and tripeptide murein units (uncrosslinked, middle of chain)  (periplasm)
   Genes: WP_015943573.1 or WP_015944184.1

2. Murein polymerizing transglycosylase
   2 Undecaprenyl-diphospho-N-acetylmuramoyl-(N-acetylglucosamine)-L-ala-D-glu-meso-2,6-diaminopimeloyl-D-ala-D-ala [cytosol] => 2 H+ [cytosol] + 2 Undecaprenyl diphosphate [cytosol] + Two linked disacharide pentapeptide murein units (uncrosslinked, middle of chain) [periplasm]
   Genes: WP_005808242.1 or WP_015944999.1

3. Murein crosslinking transpeptidase 1A:(A2pm->D-ala) (periplasm)
   Two linked disacharide pentapeptide murein units (uncrosslinked, middle of chain) => D-Alanine + Two disacharide linked murein units, pentapeptide crosslinked tetrapeptide (A2pm->D-ala) (middle of chain)  (periplasm)
   Genes: WP_005816786.1

4. Murein D,D-carboxypeptidase (murein5px4p) (periplasm), EC 3.4.16.4
   H2O + Two disacharide linked murein units, pentapeptide crosslinked tetrapeptide (A2pm->D-ala) (middle of chain) => D-Alanine + Two disacharide linked murein units, tetrapeptide corsslinked tetrapeptide (A2pm->D-ala) (middle of chain)  (periplasm)
   Genes: WP_015943573.1 or WP_015944184.1

5. Murein crosslinking transpeptidase 1B:(A2pm->A2pm) (periplasm)
   Two linked disacharide pentapeptide murein units (uncrosslinked, middle of chain) => D-Alanyl-D-alanine + Two disacharide linked murein units, pentapeptide corsslinked tripeptide (A2pm->A2pm) (middle of chain)  (periplasm)
   Genes: WP_005816786.1

6. Murein L,D-carboxypeptidase (murein5px3p) (periplasm), EC 3.4.17.13
   H2O + Two disacharide linked murein units, pentapeptide corsslinked tripeptide (A2pm->A2pm) (middle of chain) => D-Alanyl-D-alanine + Two disacharide linked murein units, tripeptide crosslinked tripeptide (A2pm->A2pm) (middle of chain)  (periplasm)

7. Murein D,D-carboxypeptidase (murein5p5p) (periplasm), EC 3.4.16.4
   H2O + Two linked disacharide pentapeptide murein units (uncrosslinked, middle of chain) => D-Alanine + Two linked disacharide pentapeptide and tetrapeptide murein units (uncrosslinked, middle of chain)  (periplasm)
   Genes: WP_015943573.1 or WP_015944184.1

8. Murein D,D-carboxypeptidase (murein5p4p) (periplasm), EC 3.4.16.4
   H2O + Two linked disacharide pentapeptide and tetrapeptide murein units (uncrosslinked, middle of chain) => D-Alanine + Two linked disacharide tetrapeptide murein units (uncrosslinked, middle of chain)  (periplasm)
   Genes: WP_015943573.1 or WP_015944184.1

9. Murein polymerizing transglycosylase 2 (three linked units)
   Undecaprenyl-diphospho-N-acetylmuramoyl-(N-acetylglucosamine)-L-ala-D-glu-meso-2,6-diaminopimeloyl-D-ala-D-ala [cytosol] + Two linked disacharide pentapeptide murein units (uncrosslinked, middle of chain) [periplasm] => H+ [cytosol] + Undecaprenyl diphosphate [cytosol] + Three linked disacharide pentapeptide murein units (uncrosslinked, middle of chain) [periplasm]

10. Murein crosslinking transpeptidase 1A:(A2pm->D-ala) (periplasm)
   Three linked disacharide pentapeptide murein units (uncrosslinked, middle of chain) => 2 D-Alanine + Three disacharide linked murein units (pentapeptide crosslinked tetrapeptide (A2pm->D-ala) tetrapeptide corsslinked tetrapeptide (A2pm->D-ala)) (middle of chain)  (periplasm)
   Genes: WP_005816786.1

11. Murein D,D-carboxypeptidase (murein5px4px4p) (periplasm), EC 3.4.16.4
   H2O + Three disacharide linked murein units (pentapeptide crosslinked tetrapeptide (A2pm->D-ala) tetrapeptide corsslinked tetrapeptide (A2pm->D-ala)) (middle of chain) => D-Alanine + Three disacharide linked murein units (tetrapeptide crosslinked tetrapeptide (A2pm->D-ala) & tetrapeptide corsslinked tetrapeptide (A2pm->D-ala)) (middle of chain)  (periplasm)
   Genes: WP_015943573.1 or WP_015944184.1

Genes: WP_005816786.1, WP_015943573.1, WP_015944184.1, WP_005808242.1, WP_015944999.1